Model exported by TranSyT software (ecunha1996/transyt_paper): genome-scale metabolic model of an organism or community that the file does not name
File transyt.xml in the GitHub repository ecunha1996/transyt_paper.

The model has 645 reactions, 913 metabolites and 61 genes. Metabolites by compartment: internal 460, external 453.
The model file names no subsystems; reactions are grouped by the subsystem or pathway that their identifiers have in BiGG, VMH, KEGG or MetaCyc, so a group may be only a fragment of its pathway.

Subsystems (reactions, genes):
- Transport: 645, 61